glycolysis V (Pyrococcus) in Pseudocoprococcus catus
Subsystem of Generated by homology with MetaCyc database (JunGeng/Microbiota-D3), a genome-scale metabolic model of Pseudocoprococcus catus. It holds 5 reactions and 7 genes.

1. fructose-bisphosphate aldolase;fructose-1,6-bisphosphate aldolase;D-fructose-1,6-bisphosphate D-glyceraldehyde-3-phosphate-lyase (glycerone-phosphate-forming);fructose bisphosphate aldolase;D-fructose 1,6-bisphosphate aldolase (F16ALDOLASE-RXN), EC 4.1.2.13
   beta-D-fructose 1,6-bisphosphate <=> glycerone phosphate + D-glyceraldehyde 3-phosphate  (system)
   Genes: WP_015513643.1
   Rhea 14732; KEGG R01068

2. triose phosphate isomerase;D-glyceraldehyde-3-phosphate aldose-ketose-isomerase;triosephosphate isomerase;triose-phosphate isomerase (TRIOSEPISOMERIZATION-RXN), EC 5.3.1.1
   D-glyceraldehyde 3-phosphate <=> glycerone phosphate  (system)
   Genes: WP_015514170.1 or WP_117526842.1
   Rhea 18588; KEGG R01015

3. 2,3-bisphosphoglycerate-independent phosphoglycerate mutase;2,3-bisphosphoglycerate-dependent phosphoglycerate mutase;cofactor-independent phosphoglycerate mutase (3PGAREARR-RXN), EC 5.4.2.12
   2-phospho-D-glycerate <=> 3-phospho-D-glycerate  (system)
   Genes: WP_117529228.1
   Rhea 15904; KEGG R01518

4. enolase;phosphoglycerate enolase;phosphopyruvate hydratase (2PGADEHYDRAT-RXN), EC 4.2.1.11
   2-phospho-D-glycerate <=> phosphoenolpyruvate + H2O  (system)
   Genes: WP_117527560.1
   Rhea 10167; KEGG R00658

5. phosphohexose isomerase;phosphoglucose isomerase;glucose-6-phosphate isomerase;Glucose-6-phosphate isomerase;glucose 6-phosphate isomerase (PGLUCISOM-RXN), EC 5.3.1.9
   D-glucose-6-phosphate <=> beta-D-fructofuranose 6-phosphate  (system)
   Genes: WP_117527341.1 or WP_117528240.1
   Rhea 11819; KEGG R00771

Genes: WP_015513643.1, WP_117529228.1, WP_117527560.1, WP_015514170.1, WP_117526842.1, WP_117527341.1, WP_117528240.1